A KEGG organism pathway
Organism: Enterobacter hormaechei subsp. hoffmannii ECNIH3 (Prokaryotes > Bacteria > Enterobacteria > Enterobacter)
Derived from the reference map by orthology, which does not show that the pathway is active here.

Reaction sequence 1
Step 1: 3,4-Dihydroxyphenylacetate => 2-Hydroxy-5-carboxymethylmuconate semialdehyde. 3,4-Dihydroxyphenylacetate + Oxygen <=> 2-Hydroxy-5-carboxymethylmuconate semialdehyde (R03303, EC 1.13.11.15). Catalysed by 3,4-dihydroxyphenylacetate 2,3-dioxygenase: ECNIH3_03055.
Step 2: 2-Hydroxy-5-carboxymethylmuconate semialdehyde => 5-Carboxymethyl-2-hydroxymuconate. 2-Hydroxy-5-carboxymethylmuconate semialdehyde + NAD+ + H2O <=> 5-Carboxymethyl-2-hydroxymuconate + NADH + H+ (R04418, EC 1.2.1.60). Catalysed by 5-carboxymethyl-2-hydroxymuconic-semialdehyde dehydrogenase: ECNIH3_03060.
Step 3: 5-Carboxymethyl-2-hydroxymuconate <=> 5-Carboxy-2-oxohept-3-enedioate (R04379, EC 5.3.3.10). Catalysed by 5-carboxymethyl-2-hydroxymuconate isomerase: ECNIH3_03050.
Step 4: 5-Carboxy-2-oxohept-3-enedioate => 2-Hydroxyhepta-2,4-dienedioate. 5-Carboxy-2-oxohept-3-enedioate <=> 2-Hydroxyhepta-2,4-dienedioate + CO2 (R04380, EC 4.1.1.68). Catalysed by 5-oxopent-3-ene-1,2,5-tricarboxylate decarboxylase / 2-hydroxyhepta-2,4-diene-1,7-dioate isomerase: ECNIH3_03065.
Step 5: 2-Hydroxyhepta-2,4-dienedioate => 2-Oxohept-3-enedioate. 2-Oxohept-3-enedioate <=> 2-Hydroxyhepta-2,4-dienedioate (R04134, EC 5.3.3.-). Catalysed by 5-oxopent-3-ene-1,2,5-tricarboxylate decarboxylase / 2-hydroxyhepta-2,4-diene-1,7-dioate isomerase: ECNIH3_03065.

Further reactions
* 2-Hydroxymuconate <=> gamma-Oxalocrotonate (R03966, EC 5.3.2.6). Catalysed by 4-oxalocrotonate tautomerase: ECNIH3_11125.
* Acetaldehyde => Acetyl-CoA. Acetaldehyde + CoA + NAD+ <=> Acetyl-CoA + NADH + H+ (R00228, EC 1.2.1.10). Catalysed by acetaldehyde dehydrogenase / alcohol dehydrogenase: ECNIH3_11970.
* 2-Hydroxy-5-methyl-cis,cis-muconate <=> 2-Oxo-5-methyl-cis-muconate (R05389, EC 5.3.2.6). Catalysed by 4-oxalocrotonate tautomerase: ECNIH3_11125.
* trans-Cinnamate => cis-3-(3-Carboxyethenyl)-3,5-cyclohexadiene-1,2-diol. trans-Cinnamate + Oxygen + NADH + H+ <=> cis-3-(3-Carboxyethenyl)-3,5-cyclohexadiene-1,2-diol + NAD+ (R06783, EC 1.14.12.19). Catalysed by 3-phenylpropionate/trans-cinnamate dioxygenase ferredoxin reductase component: ECNIH3_17980.
* Phenol => 4-Hydroxybenzoate. 4-Hydroxybenzoate <=> Phenol + CO2 (R01238, EC 4.1.1.61). Catalysed by vanillate/4-hydroxybenzoate decarboxylase subunit C: ECNIH3_16955; flavin prenyltransferase: ECNIH3_15190, ECNIH3_16960; vanillate/4-hydroxybenzoate decarboxylase subunit D: ECNIH3_16950.
* 4-Hydroxyphenylacetate => 3,4-Dihydroxyphenylacetate. 4-Hydroxyphenylacetate + Oxygen + NADH + H+ <=> 3,4-Dihydroxyphenylacetate + NAD+ + H2O (R02698, EC 1.14.14.9). Catalysed by 4-hydroxyphenylacetate 3-monooxygenase: ECNIH3_03025; flavin reductase (NADH): hpaC (ECNIH3_03020).
* Phenylpropanoate => cis-3-(Carboxy-ethyl)-3,5-cyclo-hexadiene-1,2-diol. Phenylpropanoate + Oxygen + NADH + H+ <=> cis-3-(Carboxy-ethyl)-3,5-cyclo-hexadiene-1,2-diol + NAD+ (R06782, EC 1.14.12.19). Catalysed by 3-phenylpropionate/trans-cinnamate dioxygenase ferredoxin reductase component: ECNIH3_17980.
* 1-Hydroxymethylnaphthalene => 1-Naphthaldehyde. 1-Hydroxymethylnaphthalene + NAD+ <=> 1-Naphthaldehyde + NADH + H+ (R06917, EC 1.1.1.1). Catalysed by S-(hydroxymethyl)glutathione dehydrogenase / alcohol dehydrogenase: ECNIH3_10350, ECNIH3_18400; acetaldehyde dehydrogenase / alcohol dehydrogenase: ECNIH3_11970; alcohol dehydrogenase, propanol-preferring: adhP (ECNIH3_10985); alcohol dehydrogenase: ECNIH3_21705.
* (2-Naphthyl)methanol => 2-Naphthaldehyde. (2-Naphthyl)methanol + NAD+ <=> 2-Naphthaldehyde + NADH + H+ (R06927, EC 1.1.1.1). Catalysed by S-(hydroxymethyl)glutathione dehydrogenase / alcohol dehydrogenase: ECNIH3_10350, ECNIH3_18400; acetaldehyde dehydrogenase / alcohol dehydrogenase: ECNIH3_11970; alcohol dehydrogenase, propanol-preferring: adhP; alcohol dehydrogenase: ECNIH3_21705.

This pathway is Degradation of aromatic compounds - Enterobacter hormaechei subsp. hoffmannii ECNIH3.
KEGG pathway ecla01220
Class: Pathway map

Modules complete in this genome
* Homoprotocatechuate degradation, homoprotocatechuate => 2-oxohept-3-enedioate (M00533)
